Membrane Lipid Metabolism in an organism or community that the file does not name
Subsystem of Methylacidiphylum fumariolicum Pic - GEMv1.0.2 (cristalzucsd/Methylacidiphilum_fumariolicum), a genome-scale metabolic model of an organism or community that the file does not name. It holds 4 reactions and 5 genes.
The model file names no subsystems; reactions are grouped by the subsystem or pathway that their identifiers have in BiGG, VMH, KEGG or MetaCyc, so a group may be only a fragment of its pathway.

1. Acetyl-CoA carboxylase, EC 6.4.1.2
   acetyl-CoA + ATP + hydrogencarbonate -> ADP + malonyl-CoA + H+ + phosphate  (cytosol)
   Genes: accC [KZZ20_RS01500] or accD [KZZ20_RS07790] or KZZ20_RS07835 or accB [KZZ20_RS07890]
   Rhea 11309; KEGG R00742; MetaNetX MNXR190515

2. Malonyl-CoA-ACP transacylase, EC 2.3.1.39
   a soluble [acyl-carrier protein] + malonyl-CoA -> CoA + a malonyl-[acp]  (cytosol)
   KEGG R01626; MetaNetX MNXR145556

3. Beta-ketoacyl-ACP synthase (2), EC 2.3.1.180
   acetyl-CoA + a malonyl-[acp] + H+ <-> an acetoacetyl-[acp] + CO2 + CoA  (cytosol)
   Genes: KZZ20_RS08305
   Rhea 12083; KEGG R10707; MetaNetX MNXR145329

4. Acetyl-CoA C-acyltransferase (dodecanoyl-CoA) (r), EC 2.3.1.301
   lauroyl-CoA + a malonyl-[acp] + H+ -> CO2 + CoA + a 3-oxotetradecanoyl-[acp]  (cytosol)
   MetaNetX MNXR94957